Beta-alanine metabolism in Bordetella hinzii OH87 BAL007II
Subsystem of AGORA2 Bordetella hinzii OH87 BAL007II, a genome-scale metabolic model of Bordetella hinzii OH87 BAL007II, version 2.01. It holds 6 reactions and 18 genes.

1. 3-Hydroxyisobutyryl-Coenzyme A Hydrolase (3HPCOAHYD), EC 3.1.2.4
   3-hydroxypropanoyl-CoA(4-) + Water => 3-hydroxypropionate + Coenzyme A + proton  (cytosol)
   Genes: g.240068.CDS.582

2. Aminobutyraldehyde Dehydrogenase (ABUTD), EC 1.2.1.-, 1.2.1.19, 1.2.1.3
   4-Aminobutanal + Water + Nicotinamide adenine dinucleotide => 4-Aminobutanoate + 2 proton + Nicotinamide adenine dinucleotide - reduced  (cytosol)
   Genes: (g.240068.CDS.3284 or g.240068.CDS.2580 or g.240068.CDS.1406 or g.240068.CDS.1541 or g.240068.CDS.1581 or g.240068.CDS.1723 or g.240068.CDS.4459 or g.240068.CDS.956 or g.240068.CDS.2075 or g.240068.CDS.527 or g.240068.CDS.1202) or g.240068.CDS.1018

3. 4-Aminobutyraldehyde:nad[c]+ oxidoreductase (ABUTR), EC 1.2.1.3
   4-Aminobutanal + Water + Nicotinamide adenine dinucleotide phosphate <=> 4-Aminobutanoate + 2 proton + Nicotinamide adenine dinucleotide phosphate - reduced  (cytosol)
   Genes: g.240068.CDS.4459 or g.240068.CDS.1723 or g.240068.CDS.527 or g.240068.CDS.1202 or g.240068.CDS.2075 or g.240068.CDS.956 or g.240068.CDS.2580 or g.240068.CDS.3284 or g.240068.CDS.1406 or g.240068.CDS.1581 or g.240068.CDS.1541

4. Aspartate 1-Decarboxylase (ASP1DC), EC 4.1.1.11, 4.1.1.15
   L-aspartate + proton => beta-alanine + Carbon dioxide  (cytosol)
   Genes: g.240068.CDS.3002 or g.240068.CDS.1249 or g.240068.CDS.3076

5. B-alanine-pyruvate aminotransferase (APATr), EC 2.6.1.18
   beta-alanine + Pyruvate <=> L-alanine + 3-oxopropanoate  (cytosol)
   Genes: g.240068.CDS.159 or g.240068.CDS.3953

6. Beta-Aminopropion Aldehyde:NAD+ Oxidoreductase (BAMPPALDOX)
   beta-Aminopropion aldehyde + Water + Nicotinamide adenine dinucleotide => beta-alanine + 2 proton + Nicotinamide adenine dinucleotide - reduced  (cytosol)
   Genes: g.240068.CDS.1581 or g.240068.CDS.1541 or g.240068.CDS.2580 or g.240068.CDS.3284 or g.240068.CDS.1406 or g.240068.CDS.4459 or g.240068.CDS.1723 or g.240068.CDS.1202 or g.240068.CDS.527 or g.240068.CDS.2075 or g.240068.CDS.956

Genes: g.240068.CDS.582, g.240068.CDS.3284, g.240068.CDS.2580, g.240068.CDS.1406, g.240068.CDS.1541, g.240068.CDS.1581, g.240068.CDS.1723, g.240068.CDS.4459, g.240068.CDS.956, g.240068.CDS.2075, g.240068.CDS.527, g.240068.CDS.1202, g.240068.CDS.1018, g.240068.CDS.159, g.240068.CDS.3953, g.240068.CDS.3002, g.240068.CDS.1249, g.240068.CDS.3076